# Microbial metabolism in diverse environments - Pyrus x bretschneideri (Chinese white pear) (part 1 of 2)
KEGG pathway pxb01120
Organism: Pyrus x bretschneideri (Chinese white pear) (Eukaryotes > Plants > Eudicots > Rose family)
Derived from the reference map by orthology, which does not show that the pathway is active here.
Class: Pathway map

C4-dicarboxylic acid cycle, NAD - malic enzyme type (module M00171, complete in this genome):
Step 1: Phosphoenolpyruvate <=> Oxaloacetate. Orthophosphate + Oxaloacetate <=> H2O + Phosphoenolpyruvate + CO2 (R00345, EC 4.1.1.31). Catalysed by phosphoenolpyruvate carboxylase: 103926889, 103929215, 103932207, 103934290, 103940054, 103945414, 103946931, 103947929.
Step 2: Oxaloacetate <=> L-Aspartate. L-Aspartate + 2-Oxoglutarate <=> Oxaloacetate + L-Glutamate (R00355, EC 2.6.1.1). Catalysed by aspartate aminotransferase, cytoplasmic: 103957474; aspartate aminotransferase, mitochondrial: 103967404.
Step 3: L-Aspartate <=> Oxaloacetate. Reaction R00355 (103957474, 103967404), as in step 2 of module M00171.
Step 4: Oxaloacetate <=> (S)-Malate. (S)-Malate + NAD+ <=> Oxaloacetate + NADH + H+ (R00342, EC 1.1.1.37). Catalysed by malate dehydrogenase: 103927773, 103931821, 103932290, 103932637, 103953311; malate dehydrogenase: 103927940, 103931443, 103932398, 103958712, 103964654, 103967046, 103967049.
Step 5: (S)-Malate <=> Pyruvate. (S)-Malate + NAD+ <=> Pyruvate + CO2 + NADH + H+ (R00214, EC 1.1.1.39). Catalysed by malate dehydrogenase (decarboxylating): 103929748, 103932045, 103935555, 103935560, 103941811, 103965503.
Step 6: Pyruvate <=> L-Alanine. L-Alanine + 2-Oxoglutarate <=> Pyruvate + L-Glutamate (R00258, EC 2.6.1.2). Catalysed by alanine transaminase: 103951631; glutamate--glyoxylate aminotransferase: 103949832.
Step 7: L-Alanine <=> Pyruvate. Reaction R00258 (103951631, 103949832), as in step 6 of module M00171.
Step 8: Pyruvate <=> Phosphoenolpyruvate. ATP + Pyruvate + Orthophosphate <=> AMP + Phosphoenolpyruvate + Diphosphate (R00206, EC 2.7.9.1). Catalysed by pyruvate, orthophosphate dikinase: 103932122, 103943577, 103943578, 103958520.

Pentose phosphate pathway, oxidative phase, glucose-6P => ribulose-5P (module M00006, complete in this genome):
Step 1: beta-D-Glucose 6-phosphate <=> D-Glucono-1,5-lactone 6-phosphate. beta-D-Glucose 6-phosphate + NADP+ <=> D-Glucono-1,5-lactone 6-phosphate + NADPH + H+ (R02736, EC 1.1.1.363, 1.1.1.49). Catalysed by glucose-6-phosphate 1-dehydrogenase: 103935104, 103955874, 103959674, 103960936, 103961428. Alternatively: beta-D-Glucose 6-phosphate + NAD+ <=> D-Glucono-1,5-lactone 6-phosphate + NADH + H+ (R10907, EC 1.1.1.363). Catalysed by glucose-6-phosphate 1-dehydrogenase: 103935104, 103955874, 103959674, 103960936, 103961428.
Step 2: D-Glucono-1,5-lactone 6-phosphate <=> 6-Phospho-D-gluconate. D-Glucono-1,5-lactone 6-phosphate + H2O <=> 6-Phospho-D-gluconate (R02035, EC 3.1.1.31). Catalysed by 6-phosphogluconolactonase: 103943378, 103943514, 103943515, 103947271, 103951607.
Step 3: 6-Phospho-D-gluconate <=> D-Ribulose 5-phosphate. 6-Phospho-D-gluconate + NADP+ <=> D-Ribulose 5-phosphate + CO2 + NADPH + H+ (R01528, EC 1.1.1.44). Catalysed by 6-phosphogluconate dehydrogenase: 103927289, 103928882, 103962710, 103966813. Alternatively: 6-Phospho-D-gluconate + NAD+ <=> D-Ribulose 5-phosphate + CO2 + NADH + H+ (R10221, EC 1.1.1.343). Catalysed by 6-phosphogluconate dehydrogenase: 103927289, 103928882, 103962710, 103966813.

C4-dicarboxylic acid cycle, NADP - malic enzyme type (module M00172, complete in this genome):
Step 1: Phosphoenolpyruvate <=> Oxaloacetate. Reaction R00345 (103926889, 103929215, 103932207, 103934290, 103940054, 103945414, 103946931, 103947929), as in step 1 of module M00171.
Step 2: Oxaloacetate <=> (S)-Malate. (S)-Malate + NADP+ <=> Oxaloacetate + NADPH + H+ (R00343, EC 1.1.1.82). Catalysed by malate dehydrogenase (NADP+): 103937854, 103938371, 103951716.
Step 3: (S)-Malate <=> Pyruvate + CO2. (S)-Malate + NADP+ <=> Pyruvate + CO2 + NADPH + H+ (R00216, EC 1.1.1.40). Catalysed by malate dehydrogenase (oxaloacetate-decarboxylating)(NADP+): 103934506, 103938680, 103940187, 103943899, 103944816, 103957074.
Step 4: Pyruvate <=> Phosphoenolpyruvate. Reaction R00206 (103932122, 103943577, 103943578, 103958520), as in step 8 of module M00171.

Assimilatory nitrate reduction, nitrate => ammonia (module M00531, complete in this genome):
Step 1: Nitrate <=> Nitrite. Nitrite + NAD+ + H2O <=> Nitrate + NADH + H+ (R00794, EC 1.7.1.1, 1.7.1.2). Catalysed by nitrate reductase (NAD(P)H): 103956697, 103956979. Alternatively: Nitrite + NADP+ + H2O <=> Nitrate + NADPH + H+ (R00796, EC 1.7.1.2, 1.7.1.3). Catalysed by nitrate reductase (NAD(P)H): 103956697, 103956979.
Step 2: Nitrite <=> Ammonia. Ammonia + 2 H2O + 6 Oxidized ferredoxin <=> Nitrite + 6 Reduced ferredoxin + 6 H+ (R00790, EC 1.7.7.1). Catalysed by ferredoxin-nitrite reductase: 103937987.

Reductive pentose phosphate cycle (Calvin cycle) (module M00165, partly present):
Step 1: CO2 + D-Ribulose 1,5-bisphosphate <=> 3-Phospho-D-glycerate. D-Ribulose 1,5-bisphosphate + CO2 + H2O <=> 2 3-Phospho-D-glycerate (R00024, EC 4.1.1.39). Catalysed by ribulose-bisphosphate carboxylase small chain: 103928816, 103934623, 103947596, 103948502, 103948503.
Step 2: 3-Phospho-D-glycerate <=> 3-Phospho-D-glyceroyl phosphate. Reaction R01512. No gene is listed for this step.
Step 3: 3-Phospho-D-glyceroyl phosphate <=> D-Glyceraldehyde 3-phosphate. D-Glyceraldehyde 3-phosphate + Orthophosphate + NAD+ <=> 3-Phospho-D-glyceroyl phosphate + NADH + H+ (R01061, EC 1.2.1.12). Catalysed by glyceraldehyde 3-phosphate dehydrogenase (phosphorylating): 103929122, 103941710, 103949900. Alternatively: D-Glyceraldehyde 3-phosphate + Orthophosphate + NADP+ <=> 3-Phospho-D-glyceroyl phosphate + NADPH + H+ (R01063, EC 1.2.1.13). Catalysed by glyceraldehyde-3-phosphate dehydrogenase (NADP+) (phosphorylating): 103936989, 103952908, 103961743, 103966613.
Step 4: D-Glyceraldehyde 3-phosphate <=> Glycerone phosphate (R01015, EC 5.3.1.1). Catalysed by triosephosphate isomerase (TIM): 103930334, 103930335, 103935459, 103938349, 103944912, 103948425, 103958482.
Step 5: D-Glyceraldehyde 3-phosphate + Glycerone phosphate <=> D-Fructose 1,6-bisphosphate. D-Fructose 1,6-bisphosphate <=> Glycerone phosphate + D-Glyceraldehyde 3-phosphate (R01068, EC 4.1.2.13). Catalysed by fructose-bisphosphate aldolase, class I: 103937074, 103944293, 103944294, 103947077, 103948139, 103955182, 103955183, 103956472, 103960023, 103966935.
Step 6: D-Fructose 1,6-bisphosphate <=> D-Fructose 6-phosphate. D-Fructose 1,6-bisphosphate + H2O <=> D-Fructose 6-phosphate + Orthophosphate (R00762, EC 3.1.3.11). Catalysed by fructose-1,6-bisphosphatase I: 103935582, 103945335, 103949429, 103956105, 103958011, 103959613, 103959618.
Step 7: D-Fructose 6-phosphate + D-Glyceraldehyde 3-phosphate <=> D-Erythrose 4-phosphate + D-Xylulose 5-phosphate. Reaction R01067. No gene is listed for this step.
Step 8: D-Erythrose 4-phosphate + Glycerone phosphate <=> Sedoheptulose 1,7-bisphosphate. Sedoheptulose 1,7-bisphosphate <=> Glycerone phosphate + D-Erythrose 4-phosphate (R01829, EC 4.1.2.13). Catalysed by fructose-bisphosphate aldolase, class I: 103937074, 103944293, 103944294, 103947077, 103948139, 103955182, 103955183, 103956472, 103960023, 103966935.
Step 9: From the product of step 7: D-Erythrose 4-phosphate + D-Fructose 6-phosphate <=> Sedoheptulose 7-phosphate + D-Glyceraldehyde 3-phosphate. Sedoheptulose 7-phosphate + D-Glyceraldehyde 3-phosphate <=> D-Erythrose 4-phosphate + D-Fructose 6-phosphate (R08575, EC 2.2.1.2). Catalysed by transaldolase: 103935816, 103935819, 103941842, 103944759, 103950394.
Step 10: From the product of step 8: Sedoheptulose 1,7-bisphosphate <=> Sedoheptulose 7-phosphate. Sedoheptulose 1,7-bisphosphate + H2O <=> Sedoheptulose 7-phosphate + Orthophosphate (R01845, EC 3.1.3.37). Catalysed by sedoheptulose-bisphosphatase: 103933754, 103936339, 103942540, 103952026.
Step 11: Sedoheptulose 7-phosphate + D-Glyceraldehyde 3-phosphate <=> D-Ribose 5-phosphate + D-Xylulose 5-phosphate. Reaction R01641. No gene is listed for this step.
Step 12: D-Ribose 5-phosphate <=> D-Ribulose 5-phosphate (R01056, EC 5.3.1.6). Catalysed by ribose 5-phosphate isomerase A: 103945096, 103947052, 103948384, 103954419.
Step 13: From the product of step 11: D-Xylulose 5-phosphate <=> D-Ribulose 5-phosphate. D-Ribulose 5-phosphate <=> D-Xylulose 5-phosphate (R01529, EC 5.1.3.1). Catalysed by ribulose-phosphate 3-epimerase: 103931218, 103931387, 103960899.
Step 14: D-Ribulose 5-phosphate <=> D-Ribulose 1,5-bisphosphate. ATP + D-Ribulose 5-phosphate <=> ADP + D-Ribulose 1,5-bisphosphate (R01523, EC 2.7.1.19). Catalysed by phosphoribulokinase: 103938769, 103962521.

Pentose phosphate pathway (Pentose phosphate cycle) (module M00004, partly present):
Step 1: beta-D-Glucose 6-phosphate <=> D-Glucono-1,5-lactone 6-phosphate. Reaction R02736 (103935104, 103955874, 103959674, 103960936, 103961428), as in step 1 of module M00006. Alternatively: Reaction R10907 (103935104, 103955874, 103959674, 103960936, 103961428), as in step 1 of module M00006.
Step 2: D-Glucono-1,5-lactone 6-phosphate <=> 6-Phospho-D-gluconate. Reaction R02035 (103943378, 103943514, 103943515, 103947271, 103951607), as in step 2 of module M00006.
Step 3: 6-Phospho-D-gluconate <=> D-Ribulose 5-phosphate. Reaction R01528 (103927289, 103928882, 103962710, 103966813), as in step 3 of module M00006. Alternatively: Reaction R10221 (103927289, 103928882, 103962710, 103966813), as in step 3 of module M00006.
Step 4: D-Ribulose 5-phosphate <=> D-Xylulose 5-phosphate. Reaction R01529 (103931218, 103931387, 103960899), as in step 13 of module M00165.
Step 5: From the product of step 3: D-Ribulose 5-phosphate <=> D-Ribose 5-phosphate. Reaction R01056 (103945096, 103947052, 103948384, 103954419), as in step 12 of module M00165.
Step 6: D-Ribose 5-phosphate + D-Xylulose 5-phosphate <=> Sedoheptulose 7-phosphate + D-Glyceraldehyde 3-phosphate. Reaction R01641. No gene is listed for this step.
Step 7: Sedoheptulose 7-phosphate + D-Glyceraldehyde 3-phosphate <=> D-Erythrose 4-phosphate + D-Fructose 6-phosphate. Reaction R08575 (103935816, 103935819, 103941842, 103944759, 103950394), as in step 9 of module M00165.
Step 8: D-Erythrose 4-phosphate + D-Xylulose 5-phosphate <=> D-Fructose 6-phosphate + D-Glyceraldehyde 3-phosphate. Reaction R01067. No gene is listed for this step.
Step 9: D-Fructose 6-phosphate <=> alpha-D-Glucose 6-phosphate. alpha-D-Glucose 6-phosphate <=> D-Fructose 6-phosphate (R13199, EC 5.3.1.9). Catalysed by glucose-6-phosphate isomerase: 103934542, 103954379, 103955432, 103962764.
Step 10: alpha-D-Glucose 6-phosphate <=> beta-D-Glucose 6-phosphate (R02739, EC 5.1.3.15, 5.3.1.9). Catalysed by glucose-6-phosphate 1-epimerase: 103928876, 103932809, 103938716, 103941717, 103942583, 103943737, 103945403, 103949362, 103959720, 103960247, 103960842, 103960982, 103965878; glucose-6-phosphate isomerase: 103934542, 103954379, 103955432, 103962764.

Further reactions:
Acetyl-CoA <=> Malonyl-CoA. ATP + Acetyl-CoA + HCO3- <=> ADP + Orthophosphate + Malonyl-CoA (R00742, EC 6.4.1.2). Catalysed by acetyl-CoA carboxylase, biotin carboxylase subunit: 103928973, 103952198, 103959400; acetyl-CoA carboxylase carboxyl transferase subunit alpha: 103949447, 103959592; acetyl-CoA carboxylase biotin carboxyl carrier protein: 103950990, 103955683; acetyl-CoA carboxylase / biotin carboxylase 1: 103959036, 103962223, 103966543.
Succinate <=> Fumarate. Quinone + Succinate <=> Hydroquinone + Fumarate (R02164, EC 1.3.5.1). Catalysed by succinate dehydrogenase (ubiquinone) flavoprotein subunit: 103941522, 103960821; succinate dehydrogenase (ubiquinone) iron-sulfur subunit: 103932925, 103959687, 103960948; succinate dehydrogenase (ubiquinone) cytochrome b560 subunit: 103947548.
Fumarate <=> (S)-Malate. (S)-Malate <=> Fumarate + H2O (R01082, EC 4.2.1.2). Catalysed by fumarate hydratase, class II: 103938333, 103967193.
Succinate semialdehyde <=> 4-Hydroxybutanoic acid. 4-Hydroxybutanoic acid + NADP+ <=> Succinate semialdehyde + H+ + NADPH (R09281, EC 1.1.1.-). Catalysed by glyoxylate/succinic semialdehyde reductase: 103944427.
Acetoacetyl-CoA <=> Acetyl-CoA. 2 Acetyl-CoA <=> CoA + Acetoacetyl-CoA (R00238, EC 2.3.1.9). Catalysed by acetyl-CoA C-acetyltransferase: 103942606, 103951803, 103963719.
2-Oxoglutarate <=> Isocitrate. Isocitrate + NADP+ <=> 2-Oxoglutarate + CO2 + NADPH + H+ (R00267, EC 1.1.1.42). Catalysed by isocitrate dehydrogenase: 103926949, 103953293, 103956814, 103959913, 103963975, 103965830.
Isocitrate <=> cis-Aconitate. Isocitrate <=> cis-Aconitate + H2O (R01900, EC 4.2.1.3). Catalysed by aconitate hydratase: 103929578, 103936700, 103944536, 103951452, 103953436.
cis-Aconitate <=> Citrate. Citrate <=> cis-Aconitate + H2O (R01325, EC 4.2.1.3). Catalysed by aconitate hydratase: 103929578, 103936700, 103944536, 103951452, 103953436.
Citrate <=> Acetyl-CoA. ATP + Citrate + CoA <=> ADP + Orthophosphate + Acetyl-CoA + Oxaloacetate (R00352, EC 2.3.3.8). Catalysed by ATP citrate (pro-S)-lyase: 103928911, 103940765, 103950305, 103961236, 103961317.
Oxaloacetate + Acetyl-CoA <=> Citrate. Citrate + CoA <=> Acetyl-CoA + H2O + Oxaloacetate (R00351, EC 2.3.3.1). Catalysed by citrate synthase: 103931748, 103941528, 103945808, 103954922.
Isocitrate <=> Oxalosuccinate. Isocitrate + NADP+ <=> Oxalosuccinate + NADPH + H+ (R01899, EC 1.1.1.42). Catalysed by isocitrate dehydrogenase: 103926949, 103953293, 103956814, 103959913, 103963975, 103965830.
Oxalosuccinate <=> 2-Oxoglutarate. Oxalosuccinate <=> 2-Oxoglutarate + CO2 (R00268, EC 1.1.1.42). Catalysed by isocitrate dehydrogenase: 103926949, 103953293, 103956814, 103959913, 103963975, 103965830.
2-Oxoglutarate <=> L-Glutamate. L-Glutamate + NADP+ + H2O <=> 2-Oxoglutarate + Ammonia + NADPH + H+ (R00248, EC 1.4.1.3, 1.4.1.4). Catalysed by glutamate dehydrogenase (NAD(P)+): 103944408, 103952775, 103953694, 103956212; glutamate dehydrogenase (NADP+): 103957149.
Glycine <=> L-Serine. 5,10-Methylenetetrahydrofolate + Glycine + H2O <=> Tetrahydrofolate + L-Serine (R00945, EC 2.1.2.1). Catalysed by glycine hydroxymethyltransferase: 103930939, 103932900, 103934814, 103936129, 103937634, 103941449, 103951115, 103954691, 103959444, 103959893, 103960588, 103962557.
L-Serine <=> Hydroxypyruvate. L-Serine + Glyoxylate <=> Hydroxypyruvate + Glycine (R00588, EC 2.6.1.45). Catalysed by alanine-glyoxylate transaminase / serine-glyoxylate transaminase / serine-pyruvate transaminase: 103930865, 103934581.
Hydroxypyruvate <=> D-Glycerate. D-Glycerate + NAD+ <=> Hydroxypyruvate + NADH + H+ (R01388, EC 1.1.1.29, 1.1.1.81). Catalysed by glycerate dehydrogenase: 103946631, 103965625; glyoxylate/hydroxypyruvate reductase: 103930425.
2-Phospho-D-glycerate <=> Phosphoenolpyruvate. 2-Phospho-D-glycerate <=> Phosphoenolpyruvate + H2O (R00658, EC 4.2.1.11). Catalysed by enolase 1/2/3: 103929825, 103930095, 103938270, 103944315, 103955166, 103963241, 103963431.
(3S)-3-Hydroxyadipyl-CoA <=> 3-Oxoadipyl-CoA. (3S)-3-Hydroxyadipyl-CoA + NAD+ <=> 3-Oxoadipyl-CoA + NADH + H+ (R06941, EC 1.1.1.157). Catalysed by 3-hydroxybutyryl-CoA dehydrogenase: 103932854.
Acetate <=> Acetyl-CoA. ATP + Acetate + CoA <=> AMP + Diphosphate + Acetyl-CoA (R00235, EC 6.2.1.1). Catalysed by acetyl-CoA synthetase: 103936987, 103966615; acetate/butyrate---CoA ligase: 103940498, 103959327.
Formate + Tetrahydrofolate <=> 10-Formyltetrahydrofolate. Tetrahydrofolate + Formate + ATP <=> ADP + Orthophosphate + 10-Formyltetrahydrofolate (R00943, EC 6.3.4.3). Catalysed by formate--tetrahydrofolate ligase: 103954008, 103963993.
5,10-Methylenetetrahydrofolate <=> 5-Methyltetrahydrofolate. 5-Methyltetrahydrofolate + NAD+ <=> 5,10-Methylenetetrahydrofolate + NADH + H+ (R07168, EC 1.5.1.54). Catalysed by methylenetetrahydrofolate reductase (NADH): 108868231.
(2R)-3-Sulfolactate <=> 3-Sulfopyruvate. (2R)-3-Sulfolactate + NAD+ <=> 3-Sulfopyruvate + NADH + H+ (R07136, EC 1.1.1.37). Catalysed by malate dehydrogenase: 103927773, 103931821, 103932290, 103932637, 103953311; malate dehydrogenase: 103927940, 103931443, 103932398, 103958712, 103964654, 103967046, 103967049.
L-Aspartate <=> 4-Phospho-L-aspartate. ATP + L-Aspartate <=> ADP + 4-Phospho-L-aspartate (R00480, EC 2.7.2.4). Catalysed by aspartate kinase: 103950412, 103966587; bifunctional aspartokinase / homoserine dehydrogenase 1: 103956555.
4-Phospho-L-aspartate <=> L-Aspartate 4-semialdehyde. L-Aspartate 4-semialdehyde + Orthophosphate + NADP+ <=> 4-Phospho-L-aspartate + NADPH + H+ (R02291, EC 1.2.1.11). Catalysed by aspartate-semialdehyde dehydrogenase: 103943087, 103947185.
3-Oxopropanoate <=> Acetyl-CoA. 3-Oxopropanoate + CoA + NAD+ <=> Acetyl-CoA + CO2 + NADH + H+ (R00705, EC 1.2.1.18, 1.2.1.27). Catalysed by malonate-semialdehyde dehydrogenase (acetylating) / methylmalonate-semialdehyde dehydrogenase: 103954704, 103955126.
3-Oxopropanoate <=> Acetyl-CoA. 3-Oxopropanoate + CoA + NADP+ <=> Acetyl-CoA + CO2 + NADPH + H+ (R00706, EC 1.2.1.18). Catalysed by malonate-semialdehyde dehydrogenase (acetylating) / methylmalonate-semialdehyde dehydrogenase: 103954704, 103955126.
D-Fructose 6-phosphate <=> D-Fructose 1,6-bisphosphate. ATP + D-Fructose 6-phosphate <=> ADP + D-Fructose 1,6-bisphosphate (R00756, EC 2.7.1.11). Catalysed by 6-phosphofructokinase 1: 103930310, 103930313, 103930314, 103930315, 103933051, 103936378, 103938414, 103939870, 103952760, 103957062.
Oxaloacetate <=> Phosphoenolpyruvate. ATP + Oxaloacetate <=> ADP + Phosphoenolpyruvate + CO2 (R00341, EC 4.1.1.49). Catalysed by phosphoenolpyruvate carboxykinase (ATP): 103935381, 103947643.
Sulfate <=> Adenylyl sulfate. ATP + Sulfate <=> Diphosphate + Adenylyl sulfate (R00529, EC 2.7.7.4). Catalysed by 3'-phosphoadenosine 5'-phosphosulfate synthase: 103927949, 103940360, 103941106, 103961129, 103964771.
Adenylyl sulfate <=> 3'-Phosphoadenylyl sulfate. ATP + Adenylyl sulfate <=> ADP + 3'-Phosphoadenylyl sulfate (R00509, EC 2.7.1.25). Catalysed by adenylylsulfate kinase: 103930722, 103944407, 103945752, 103952645, 103956216, 103964457; 3'-phosphoadenosine 5'-phosphosulfate synthase: 103927949, 103940360, 103941106, 103961129, 103964771.
Sulfite <=> Hydrogen sulfide. Hydrogen sulfide + 6 Oxidized ferredoxin + 3 H2O <=> Sulfite + 6 Reduced ferredoxin + 6 H+ (R00859, EC 1.8.7.1). Catalysed by sulfite reductase (ferredoxin): 103955908, 103959078, 103963809.
Acetaldehyde <=> Acetate. Acetaldehyde + NAD+ + H2O <=> Acetate + NADH + H+ (R00710, EC 1.2.1.3). Catalysed by aldehyde dehydrogenase (NAD+): 103938024, 103941661, 103946793, 103953515, 103953517, 103966741, 103967503, 103967515; aldehyde dehydrogenase family 7 member A1: 103929705, 103950259.
Ethylene oxide <=> Ethylene glycol. Ethylene oxide + H2O <=> Ethylene glycol (R05842, EC 3.3.2.10). Catalysed by soluble epoxide hydrolase / lipid-phosphate phosphatase: 103939771.
Glycolate <=> Glyoxylate. Glycolate + NADP+ <=> Glyoxylate + NADPH + H+ (R00465, EC 1.1.1.79). Catalysed by glyoxylate/hydroxypyruvate reductase: 103930425; glyoxylate/succinic semialdehyde reductase: 103944427.
Glycolate <=> Glyoxylate. Glycolate + Oxygen <=> Glyoxylate + Hydrogen peroxide (R00475, EC 1.1.3.15). Catalysed by (S)-2-hydroxy-acid oxidase: 103929251, 103929260, 103929269, 103936200, 103939610, 103945960, 103951291, 103966866.
Glycolate <=> Glyoxylate. Glycolate + NAD+ <=> Glyoxylate + NADH + H+ (R00717, EC 1.1.1.29). Catalysed by glycerate dehydrogenase: 103946631, 103965625.
3-Hydroxypropanoate <=> 3-Oxopropanoate. 3-Hydroxypropanoate + NAD+ <=> 3-Oxopropanoate + NADH + H+ (R01608, EC 1.1.1.59). Catalysed by 3-hydroxyisobutyrate/3-hydroxypropionate dehydrogenase: 103952367.
Succinate <=> Succinyl-CoA. ITP + Succinate + CoA <=> IDP + Orthophosphate + Succinyl-CoA (R00727, EC 6.2.1.4). Catalysed by succinyl-CoA synthetase alpha subunit: 103946849; succinyl-CoA synthetase beta subunit: 103928759, 103958852.
Fumarate + Acetoacetate <=> 4-Fumarylacetoacetate. Acetoacetate + Fumarate <=> 4-Fumarylacetoacetate + H2O (R01364, EC 3.7.1.2). Catalysed by fumarylacetoacetase: 103948258.
(S)-Malate <=> Glyoxylate. (S)-Malate + CoA <=> Acetyl-CoA + H2O + Glyoxylate (R00472, EC 2.3.3.9). Catalysed by malate synthase: 103929130.
Pyruvate <=> Phosphoenolpyruvate. ATP + Pyruvate <=> ADP + Phosphoenolpyruvate (R00200, EC 2.7.1.40). Catalysed by pyruvate kinase: 103927662, 103928070, 103929767, 103931449, 103942880, 103943246, 103943477, 103951719, 103951722, 103958185, 103962473, 103964356, 103964761, 103964894.
Pyruvate <=> Acetyl-CoA. Pyruvate + CoA + NAD+ <=> Acetyl-CoA + CO2 + NADH + H+ (R00209, EC 1.2.1.104). Catalysed by pyruvate dehydrogenase E1 component subunit alpha: 103950967, 103956356; pyruvate dehydrogenase E1 component subunit beta: 103929038, 103940591; dihydrolipoyl dehydrogenase: 103940492, 103959321, 103961256; pyruvate dehydrogenase E2 component (dihydrolipoyllysine-residue acetyltransferase): 103932768, 103934442, 103937730, 103947462, 103958420, 103958435, 103961546, 103964104.
(S)-3-Hydroxybutanoyl-CoA <=> Acetoacetyl-CoA. (S)-3-Hydroxybutanoyl-CoA + NADP+ <=> Acetoacetyl-CoA + NADPH + H+ (R01976, EC 1.1.1.157). Catalysed by 3-hydroxybutyryl-CoA dehydrogenase: 103932854.
L-Glutamate <=> L-Glutamine. 2 L-Glutamate + 2 Oxidized ferredoxin <=> L-Glutamine + 2-Oxoglutarate + 2 Reduced ferredoxin + 2 H+ (R00021, EC 1.4.7.1). Catalysed by glutamate synthase (ferredoxin): 103928813.
L-Glutamate <=> L-Glutamine. 2 L-Glutamate + NAD+ <=> L-Glutamine + 2-Oxoglutarate + NADH + H+ (R00093, EC 1.4.1.14). Catalysed by glutamate synthase (NADH): 103941488, 103943433, 103967236.
L-Glutamate <=> 2-Oxoglutarate. L-Glutamate + NAD+ + H2O <=> 2-Oxoglutarate + Ammonia + NADH + H+ (R00243, EC 1.4.1.3). Catalysed by glutamate dehydrogenase (NAD(P)+): 103944408, 103952775, 103953694, 103956212.
2-Oxoglutarate <=> Succinyl-CoA. 2-Oxoglutarate + CoA + NAD+ <=> Succinyl-CoA + CO2 + NADH + H+ (R08549, EC 1.2.1.105). Catalysed by 2-oxoglutarate dehydrogenase E1 component: 103930021, 103939122, 103948385; dihydrolipoyl dehydrogenase: 103940492, 103959321, 103961256; 2-oxoglutarate dehydrogenase E2 component (dihydrolipoamide succinyltransferase): 103938807, 103944548, 103951386.
L-Glutamate <=> 4-Aminobutanoate. L-Glutamate <=> 4-Aminobutanoate + CO2 (R00261, EC 4.1.1.15). Catalysed by glutamate decarboxylase: 103933810, 103941354, 103943135, 103946880, 103956813, 103956835, 103956837.
4-Aminobutanoate <=> Succinate semialdehyde. 4-Aminobutanoate + Pyruvate <=> Succinate semialdehyde + L-Alanine (R10178, EC 2.6.1.96). Catalysed by 4-aminobutyrate---pyruvate transaminase: 103939502, 103941119.
L-Glutamate <=> L-Glutamyl-tRNA(Glu). tRNA(Glu) + L-Glutamate + ATP <=> L-Glutamyl-tRNA(Glu) + Diphosphate + AMP (R05578, EC 6.1.1.17). Catalysed by glutamyl-tRNA synthetase: 103955834, 103957891.
L-Glutamyl-tRNA(Glu) <=> (S)-4-Amino-5-oxopentanoate. L-Glutamyl-tRNA(Glu) + NADPH + H+ <=> (S)-4-Amino-5-oxopentanoate + tRNA(Glu) + NADP+ (R04109, EC 1.2.1.70). Catalysed by glutamyl-tRNA reductase: 103956172, 103957838.
(S)-4-Amino-5-oxopentanoate <=> 5-Aminolevulinate. 5-Aminolevulinate <=> (S)-4-Amino-5-oxopentanoate (R02272, EC 5.4.3.8). Catalysed by glutamate-1-semialdehyde 2,1-aminomutase: 103929993, 103936176.
Porphobilinogen <=> Hydroxymethylbilane. 4 Porphobilinogen + H2O <=> Hydroxymethylbilane + 4 Ammonia (R00084, EC 2.5.1.61). Catalysed by hydroxymethylbilane synthase: 103943220.
Hydroxymethylbilane <=> Uroporphyrinogen III. Hydroxymethylbilane <=> Uroporphyrinogen III + H2O (R03165, EC 4.2.1.75). Catalysed by uroporphyrinogen-III synthase: 103957047, 103959538.
Uroporphyrinogen III <=> Precorrin 2. 2 S-Adenosyl-L-methionine + Uroporphyrinogen III <=> 2 S-Adenosyl-L-homocysteine + Precorrin 2 (R03194, EC 2.1.1.107). Catalysed by uroporphyrin-III C-methyltransferase: 103945822, 103947153, 103954914.
Isocitrate <=> Glyoxylate. Isocitrate <=> Succinate + Glyoxylate (R00479, EC 4.1.3.1). Catalysed by isocitrate/methylisocitrate lyase: 103934238, 103944520.
